# Purine metabolism - Alcaligenes sp. SDU_A2
KEGG pathway alcs00230
Organism: Alcaligenes sp. SDU_A2 (Prokaryotes > Bacteria > Betaproteobacteria > Alcaligenes)
The steps and any description are KEGG's general ones. This genome's genes are matched to them by orthology.
Only part of this genome's gene assignments is listed here.
Class: Metabolism > Nucleotide metabolism

[Adenine ribonucleotide biosynthesis, IMP => ADP,ATP (module M00049, complete in this genome)]
Step 1: IMP => N6-(1,2-Dicarboxyethyl)-AMP. Reaction R01135.
Step 2: N6-(1,2-Dicarboxyethyl)-AMP => AMP. N6-(1,2-Dicarboxyethyl)-AMP <=> Fumarate + AMP (R01083, EC 4.3.2.2). Catalysed by adenylosuccinate lyase: purB (AADW57_06690).
Step 3: AMP <=> ADP. Reaction R00127 or R00333.
Step 4: ADP <=> ATP. ATP + NDP <=> ADP + Nucleoside triphosphate (R00331, EC 2.7.4.6). Catalysed by nucleoside-diphosphate kinase: ndk (AADW57_07310).

[Guanine ribonucleotide biosynthesis, IMP => GDP,GTP (module M00050, partly present)]
Step 1: IMP => Xanthosine 5'-phosphate. Reaction R01130.
Step 2: Xanthosine 5'-phosphate => GMP. ATP + Xanthosine 5'-phosphate + Ammonia <=> AMP + Diphosphate + GMP (R01230, EC 6.3.5.2). Catalysed by GMP synthase (glutamine-hydrolysing): guaA (AADW57_10050). Alternatively: ATP + Xanthosine 5'-phosphate + L-Glutamine + H2O <=> AMP + Diphosphate + GMP + L-Glutamate (R01231, EC 6.3.5.2). Catalysed by GMP synthase (glutamine-hydrolysing): guaA.
Step 3: GMP <=> GDP. Reaction R00332.
Step 4: GDP <=> GTP. ATP + GDP <=> ADP + GTP (R00330, EC 2.7.4.6). Catalysed by nucleoside-diphosphate kinase: ndk.

[Further reactions]
* 5'-Phosphoribosyl-N-formylglycinamide => 2-(Formamido)-N1-(5'-phosphoribosyl)acetamidine. ATP + 5'-Phosphoribosyl-N-formylglycinamide + L-Glutamine + H2O <=> ADP + Orthophosphate + 2-(Formamido)-N1-(5'-phosphoribosyl)acetamidine + L-Glutamate (R04463, EC 6.3.5.3). Catalysed by phosphoribosylformylglycinamidine synthase: purL (AADW57_10075).
* 2-(Formamido)-N1-(5'-phosphoribosyl)acetamidine => Aminoimidazole ribotide. ATP + 2-(Formamido)-N1-(5'-phosphoribosyl)acetamidine <=> ADP + Orthophosphate + Aminoimidazole ribotide (R04208, EC 6.3.3.1). Catalysed by phosphoribosylformylglycinamidine cyclo-ligase: purM (AADW57_13860).
* 1-(5'-Phosphoribosyl)-5-amino-4-(N-succinocarboxamide)-imidazole <=> 1-(5'-Phosphoribosyl)-5-amino-4-imidazolecarboxamide. 1-(5'-Phosphoribosyl)-5-amino-4-(N-succinocarboxamide)-imidazole <=> Fumarate + 1-(5'-Phosphoribosyl)-5-amino-4-imidazolecarboxamide (R04559, EC 4.3.2.2). Catalysed by adenylosuccinate lyase: purB.
* (S)-Allantoin <=> Allantoate. (S)-Allantoin + H2O <=> Allantoate (R02425, EC 3.5.2.5). Catalysed by allantoinase: puuE (AADW57_07275).
* dADP <=> dATP. ATP + dADP <=> ADP + dATP (R01137, EC 2.7.4.6). Catalysed by nucleoside-diphosphate kinase: ndk.
* dGDP <=> dGTP. ATP + dGDP <=> ADP + dGTP (R01857, EC 2.7.4.6). Catalysed by nucleoside-diphosphate kinase: ndk.
* N6-Succino-2-amino-2'-deoxyadenylate => dZMP. N6-Succino-2-amino-2'-deoxyadenylate <=> dZMP + Fumarate (R12851, EC 4.3.2.2). Catalysed by adenylosuccinate lyase: purB.
* dZDP => dZTP. dZDP + ATP <=> dZTP + ADP (R12853, EC 2.7.4.6). Catalysed by nucleoside-diphosphate kinase: ndk.
* IDP <=> ITP. ATP + IDP <=> ADP + ITP (R00722, EC 2.7.4.6). Catalysed by nucleoside-diphosphate kinase: ndk.
* dIDP <=> dITP. ATP + dIDP <=> ADP + dITP (R03530, EC 2.7.4.6). Catalysed by nucleoside-diphosphate kinase: ndk.
* Sulfate => Adenylyl sulfate. ATP + Sulfate <=> Diphosphate + Adenylyl sulfate (R00529, EC 2.7.7.4). Catalysed by sulfate adenylyltransferase subunit 2: cysD (AADW57_04485).

[Modules complete in this genome]
* De novo purine biosynthesis, PRPP + glutamine => IMP (M00048)
* Adenine ribonucleotide biosynthesis, IMP => ADP,ATP (M00049)
